One subsystem of AGORA2 Streptococcus agalactiae CCUG 37742, a genome-scale metabolic model of Streptococcus agalactiae CCUG 37742, version 2.01: 5 reactions and 6 genes.

1. Glycoaldehyde:CO2 ligase, EC 4.1.1.40
   Carbon dioxide + glycolaldehyde → proton + 3-hydroxypyruvate  (cytosol)
   Genes: SAG0065_RS114735 or QOR44_RS02390

2. hydroxypyruvate isomerase, EC 5.3.1.22
   3-hydroxypyruvate ⇌ 2-Hydroxy-3-oxopropanoate  (cytosol)
   Genes: lacA or WP_000686152.1

3. Glyoxylate Oxidase
   glyoxylate + Water + Nicotinamide adenine dinucleotide → 2 proton + Nicotinamide adenine dinucleotide - reduced + oxalate(2-)  (cytosol)
   Genes: WP_000323650.1

4. Glycolate dehydrogenase (NAD), EC 1.1.1.26
   glyoxylate + proton + Nicotinamide adenine dinucleotide - reduced → glycolate + Nicotinamide adenine dinucleotide  (cytosol)
   Genes: (SAG0065_RS116400 and SAG0065_RS116400) or SAG0065_RS116400

5. Glycolate Dehydrogenase (NADP), EC 1.1.1.79
   glyoxylate + proton + Nicotinamide adenine dinucleotide phosphate - reduced → glycolate + Nicotinamide adenine dinucleotide phosphate  (cytosol)
   Genes: SAG0065_RS116400 and SAG0065_RS116400

Genes: SAG0065_RS114735, QOR44_RS02390, WP_000323650.1, SAG0065_RS116400, lacA, WP_000686152.1

Subsystem: Glyoxylate and dicarboxylate metabolism